Taurine and hypotaurine metabolism in Actinobacillus succinogenes (strain ATCC 55618 / 130Z)
Subsystem of Path2Models BMID000000140364, a genome-scale metabolic model of Actinobacillus succinogenes (strain ATCC 55618 / 130Z). It holds 5 reactions and 8 genes.
The model assigns no subsystems; reactions are grouped by the KEGG pathway of their KEGG reaction, so a group may be only a fragment of its pathway. Arrows are two-way because the pipeline did not curate directions.

- CoA + acetyl phosphate(2-) ⇌ acetyl-CoA(4-) + phosphate in the intracellular. acetyl-CoA:phosphate acetyltransferase (EC 2.3.1.8), encoded by Asuc_1662 or MetaCyc_GHDX_1732_MONOMER.
- taurine + (5-L-Glutamyl)-peptide ⇌ a peptide + 5-Glutamyl-taurine in the intracellular. (5-L-glutamyl)-peptide:taurine 5-glutamyltransferase (EC 2.3.2.2), encoded by Asuc_1161.
- acetyl phosphate(2-) + ADP ⇌ acetate + ATP in the intracellular. ATP:acetate phosphotransferase (EC 2.7.2.1, 2.7.2.15), encoded by Asuc_1661 or MetaCyc_GHDX_1731_MONOMER.
- H2O + NAD(+) + L-glutamate ⇌ H(+) + NADH(2-) + NH4(+) + 2-oxoglutarate in the intracellular. L-glutamate:NAD+ oxidoreductase (deaminating) (EC 1.4.1.2, 1.4.1.3, 1.4.1.4), encoded by Asuc_0375 or Asuc_1574.
- H2O + L-alanine zwitterion + NAD(+) ⇌ H(+) + NADH(2-) + NH4(+) + pyruvate in the intracellular. L-Alanine:NAD+ oxidoreductase (deaminating) (EC 1.4.1.1), encoded by Asuc_0783.